AGORA2 Escherichia coli 07798: Nucleotide sugar metabolism
Organism: Escherichia coli 07798
7 reactions and 12 genes.

reaction | equation | compartment | EC | gene rule | PMID
AGPGT: GTP:alpha-D-glucose-1-phosphate guanylyltransferase | D-Glucose 1-phosphate + GTP + H+ => GDP-glucose + Diphosphate | cytosol | - | BE42_RS17445 or WP_000011611.1 | -
DDOGE: CDP-3,6-dideoxy-D-glucose 2-epimerase | CDP-3,6-dideoxy-D-glucose <=> CDP-3,6-dideoxy-D-mannose | cytosol | - | BE42_RS02975 | -
G1PAT: ADP:glucose-1-phosphate adenylyltransferase | ADP + D-Glucose 1-phosphate + H+ <=> ADP alpha-D-glucoside(2-) + phosphate | cytosol | - | WP_001090361.1 | -
G1PTT: Glucose-1-Phosphate Thymidylyltransferase | dTTP + D-Glucose 1-phosphate + H+ => dTDP-glucose(2-) + Diphosphate | cytosol | 2.7.7.24 | WP_000676062.1 or BE42_RS02960 | -
TDPGDH: DTDPglucose 4, 6-Dehydratase | dTDP-glucose(2-) => dTDP-4-dehydro-6-deoxy-alpha-D-glucose(2-) + H2O | cytosol | 4.2.1.46 | WP_001226596.1 or BE42_RS02965 | -
R5PAT: ADP:D-ribose-5-phosphate adenylyltransferase | ADP + H+ + alpha-D-Ribose 5-phosphate <=> ADPribose + phosphate | cytosol | - | BE42_RS21085 or WP_000859522.1 | -
R5PPT: ATP:D-ribose-5-phosphate 1-phosphotransferase | ATP + alpha-D-Ribose 5-phosphate <=> ADP + H+ + D-Ribose 1,5-bisphosphate | cytosol | - | BE42_RS15430 or WP_000068076.1 | -